One subsystem of Lactobacillus collinoides DSM 20515 = JCM 1123 (Tjmoutinho/Lactobacillus), a genome-scale metabolic model of Secundilactobacillus collinoides DSM 20515 = JCM 1123: 11 reactions and 38 genes.
The model file names no subsystems; reactions are grouped by the subsystem or pathway that their identifiers have in BiGG, VMH, KEGG or MetaCyc, so a group may be only a fragment of its pathway.

1. ATP:D-ribulose 5-phosphotransferase, EC 2.7.1.16, 2.7.1.47
   ATP + D-Ribulose ⇌ ADP + H+ + D-Ribulose5-phosphate  (cytosol)
   Genes: (1423733_._3_._peg_._1183 or 1423733_._3_._peg_._1184) or 1423733_._3_._peg_._3512

2. D-xylose aldose-ketose-isomerase, EC 5.3.1.5
   Xylose ⇌ D-Lyxulose  (cytosol)
   Genes: 1423733_._3_._peg_._1981 or (1423733_._3_._peg_._3737 or 1423733_._3_._peg_._3738 or 1423733_._3_._peg_._4754 or 1423733_._3_._peg_._4755)

3. ATP:D-xylulose 5-phosphotransferase, EC 2.7.1.17
   ATP + D-Lyxulose ⇌ ADP + H+ + D-Xylulose5-phosphate  (cytosol)
   Genes: 1423733_._3_._peg_._1982 or 1423733_._3_._peg_._1983 or 1423733_._3_._peg_._1984 or 1423733_._3_._peg_._1985 or 1423733_._3_._peg_._3028

4. L-ribulose-5-phosphate 4-epimerase, EC 5.1.3.4
   L-ribulose-5-phosphate ⇌ D-Xylulose5-phosphate  (cytosol)
   Genes: 1423733_._3_._peg_._1185 or 1423733_._3_._peg_._3024 or 1423733_._3_._peg_._3025

5. UTP:alpha-D-glucose-1-phosphate uridylyltransferase, EC 2.7.7.9
   UTP + Glucose-1-phosphate ⇌ PPi + UDP-glucose  (cytosol)
   Genes: 1423733_._3_._peg_._1631 or 1423733_._3_._peg_._1632 or 1423733_._3_._peg_._3820 or 1423733_._3_._peg_._4768 or 1423733_._3_._peg_._4769

6. 2-Dehydro-3-deoxy-D-gluconate:NAD+ 5-oxidoreductase, EC 1.1.1.125, 1.1.1.127
   NAD + 2-keto-3-deoxygluconate ⇌ NADH + H+ + 2,5-Diketo-3-deoxy-D-gluconate  (cytosol)
   Genes: (1423733_._3_._peg_._1264 or 1423733_._3_._peg_._1718 or 1423733_._3_._peg_._1719 or 1423733_._3_._peg_._2226) or (1423733_._3_._peg_._1264 or 1423733_._3_._peg_._1718 or 1423733_._3_._peg_._1719 or 1423733_._3_._peg_._2226)

7. L-Arabitol:NADP+ 1-oxidoreductase, EC 1.1.1.21
   NADP + L-Lyxitol ⇌ NADPH + H+ + L-Arabinose  (cytosol)
   Genes: 1423733_._3_._peg_._1277 or 1423733_._3_._peg_._1305 or 1423733_._3_._peg_._213 or 1423733_._3_._peg_._214 or 1423733_._3_._peg_._2853 or 1423733_._3_._peg_._3202 or 1423733_._3_._peg_._3439 or 1423733_._3_._peg_._3515 or 1423733_._3_._peg_._900

8. L-Arabinose aldose-ketose-isomerase, EC 5.3.1.4
   L-Arabinose ⇌ L-Ribulose  (cytosol)
   Genes: 1423733_._3_._peg_._1186 or 1423733_._3_._peg_._1187

9. ATP:L-ribulose 5-phosphotransferase, EC 2.7.1.16
   ATP + L-Ribulose ⇌ ADP + H+ + L-ribulose-5-phosphate  (cytosol)
   Genes: 1423733_._3_._peg_._1183 or 1423733_._3_._peg_._1184

10. L-ribulose-5-phosphate 3-epimerase, EC 5.-.-.-, 5.1.3.1, 5.1.3.22
   L-ribulose-5-phosphate ⇌ L-Xylulose 5-phosphate  (cytosol)
   Genes: 1423733_._3_._peg_._3517

11. L-xylulose 1-phosphate glycolaldehyde-lyase (glycerone-phosphate-forming), EC 4.1.2.19
   L-Xylulose 1-phosphate ⇌ Glycerone-phosphate + Glycolaldehyde  (cytosol)
   Genes: 1423733_._3_._peg_._885

Subsystem: Pentose and glucuronate interconversions